A KEGG organism pathway
Organism: Corynebacterium ulcerans BR-AD22 (Prokaryotes > Bacteria > Actinomycetota > Corynebacterium) (part 5 of 5)
Derived from the reference map by orthology, which does not show that the pathway is active here.

## Further reactions
  Hydroxyproline <=> L-1-Pyrroline-3-hydroxy-5-carboxylate. Hydroxyproline + NADP+ <=> L-1-Pyrroline-3-hydroxy-5-carboxylate + NADPH + H+ (R03293, EC 1.5.1.2). Catalysed by pyrroline-5-carboxylate reductase: proC.
  alpha-D-Ribose 1-phosphate <=> D-Ribose 5-phosphate (R01057, EC 5.4.2.2). Catalysed by phosphoglucomutase: pgm.
  UMP <=> UTP. UTP + H2O <=> UMP + Diphosphate (R00662, EC 3.6.1.-). Catalysed by nucleoside triphosphate pyrophosphatase: CULC22_00537.
  UMP <=> Uridine. UMP + H2O <=> Uridine + Orthophosphate (R00963, EC 3.1.3.5). Catalysed by 5'-nucleotidase: nagD.
  UMP <=> Uracil. UMP + Diphosphate <=> Uracil + 5-Phospho-alpha-D-ribose 1-diphosphate (R00966, EC 2.4.2.9). Catalysed by uracil phosphoribosyltransferase: upp (CULC22_00523); pyrimidine operon attenuation protein / uracil phosphoribosyltransferase: pyrR (CULC22_01248).
  Thiamin diphosphate <=> Thiamin monophosphate. Thiamin diphosphate + H2O <=> Thiamin monophosphate + Orthophosphate (R00615, EC 3.6.1.-). Catalysed by ribosome biogenesis GTPase / thiamine phosphate phosphatase: CULC22_00584.
  Thiamin diphosphate <=> Thiamin triphosphate. Thiamin diphosphate + ADP <=> Thiamin triphosphate + AMP (R11319, EC 2.7.4.3). Catalysed by adenylate kinase: adk.
  Inositol 1-phosphate <=> myo-Inositol. Inositol 1-phosphate + H2O <=> myo-Inositol + Orthophosphate (R01185, EC 3.1.3.25). Catalysed by myo-inositol-1(or 4)-monophosphatase: CULC22_01316, impA.
  1-Phosphatidyl-D-myo-inositol <=> Phosphatidyl-myo-inositol monomannoside. GDP-D-mannose + 1-Phosphatidyl-D-myo-inositol <=> GDP + Phosphatidyl-myo-inositol monomannoside (R12038, EC 2.4.1.345). Catalysed by phosphatidyl-myo-inositol alpha-mannosyltransferase: pimA (CULC22_01294).
  Triacylated phosphatidyl-myo-inositol monomannoside <=> Triacylated phosphatidyl-myo-inositol dimannoside. GDP-D-mannose + Triacylated phosphatidyl-myo-inositol monomannoside <=> GDP + Triacylated phosphatidyl-myo-inositol dimannoside (R12041, EC 2.4.1.346). Catalysed by phosphatidyl-myo-inositol dimannoside synthase: pimB2 (CULC22_01536).
  Phosphatidyl-myo-inositol monomannoside <=> Phosphatidyl-myo-inositol dimannoside. GDP-D-mannose + Phosphatidyl-myo-inositol monomannoside <=> GDP + Phosphatidyl-myo-inositol dimannoside (R12040, EC 2.4.1.346). Catalysed by phosphatidyl-myo-inositol dimannoside synthase: pimB2.
  2-Polyprenyl-6-methoxy-1,4-benzoquinone <=> 2-Polyprenyl-3-methyl-6-methoxy-1,4-benzoquinone. 2-Polyprenyl-6-methoxy-1,4-benzoquinone + S-Adenosyl-L-methionine <=> 2-Polyprenyl-3-methyl-6-methoxy-1,4-benzoquinone + S-Adenosyl-L-homocysteine (R08774). Catalysed by demethylmenaquinone methyltransferase / 2-methoxy-6-polyprenyl-1,4-benzoquinol methylase: ubiE.
  Links Ubiquinol and Ubiquinone. 2 Ubiquinol + Oxygen + 4 H+ <=> 2 Ubiquinone + 2 H2O + 4 H+ (R11325, EC 7.1.1.7). Catalysed by cytochrome bd ubiquinol oxidase subunit I: cydA (CULC22_01878); cytochrome bd ubiquinol oxidase subunit II: cydB (CULC22_01879).
  meso-2,6-Diaminoheptanedioate <=> UDP-N-acetylmuramoyl-L-alanyl-gamma-D-glutamyl-meso-2,6-diaminopimelate. ATP + UDP-N-acetylmuramoyl-L-alanyl-D-glutamate + meso-2,6-Diaminoheptanedioate <=> ADP + Orthophosphate + UDP-N-acetylmuramoyl-L-alanyl-gamma-D-glutamyl-meso-2,6-diaminopimelate (R02788, EC 6.3.2.13). Catalysed by UDP-N-acetylmuramoyl-L-alanyl-D-glutamate--2,6-diaminopimelate ligase: murE (CULC22_01517).
  UDP-N-acetylmuramoyl-L-alanyl-gamma-D-glutamyl-meso-2,6-diaminopimelate <=> UDP-N-acetylmuramoyl-L-alanyl-D-glutamyl-6-carboxy-L-lysyl-D-alanyl-D-alanine. ATP + UDP-N-acetylmuramoyl-L-alanyl-gamma-D-glutamyl-meso-2,6-diaminopimelate + D-Alanyl-D-alanine <=> ADP + Orthophosphate + UDP-N-acetylmuramoyl-L-alanyl-D-glutamyl-6-carboxy-L-lysyl-D-alanyl-D-alanine (R04617, EC 6.3.2.10). Catalysed by UDP-N-acetylmuramoyl-tripeptide--D-alanyl-D-alanine ligase: murF (CULC22_01516).
  UDP-N-acetylmuramoyl-L-alanyl-D-glutamyl-6-carboxy-L-lysyl-D-alanyl-D-alanine <=> Undecaprenyl-diphospho-N-acetylmuramoyl-L-alanyl-D-glutamyl-meso-2,6-diaminopimeloyl-D-alanyl-D-alanine. UDP-N-acetylmuramoyl-L-alanyl-D-glutamyl-6-carboxy-L-lysyl-D-alanyl-D-alanine + di-trans,poly-cis-Undecaprenyl phosphate <=> UMP + Undecaprenyl-diphospho-N-acetylmuramoyl-L-alanyl-D-glutamyl-meso-2,6-diaminopimeloyl-D-alanyl-D-alanine (R05630, EC 2.7.8.13). Catalysed by phospho-N-acetylmuramoyl-pentapeptide-transferase: mraY (CULC22_01515).
  Undecaprenyl-diphospho-N-acetylmuramoyl-L-alanyl-D-glutamyl-meso-2,6-diaminopimeloyl-D-alanyl-D-alanine <=> Undecaprenyl-diphospho-N-acetylmuramoyl-(N-acetylglucosamine)-L-alanyl-D-glutamyl-meso-2,6-diaminopimeloyl-D-alanyl-D-alanine. Undecaprenyl-diphospho-N-acetylmuramoyl-L-alanyl-D-glutamyl-meso-2,6-diaminopimeloyl-D-alanyl-D-alanine + UDP-N-acetyl-alpha-D-glucosamine <=> Undecaprenyl-diphospho-N-acetylmuramoyl-(N-acetylglucosamine)-L-alanyl-D-glutamyl-meso-2,6-diaminopimeloyl-D-alanyl-D-alanine + UDP (R05032, EC 2.4.1.227). Catalysed by UDP-N-acetylglucosamine--N-acetylmuramyl-(pentapeptide) pyrophosphoryl-undecaprenol N-acetylglucosamine transferase: murG (CULC22_01512).
  Sucrose <=> D-Glucose + D-Fructose. Sucrose + H2O <=> D-Fructose + D-Glucose (R00801, EC 3.2.1.26). Catalysed by beta-fructofuranosidase: CULC22_00847.
  UDP-glucose <=> alpha,alpha'-Trehalose 6-phosphate. UDP-glucose + alpha-D-Glucose 6-phosphate <=> UDP + alpha,alpha'-Trehalose 6-phosphate (R02737, EC 2.4.1.15). Catalysed by trehalose 6-phosphate synthase: otsA (CULC22_01980).
  alpha,alpha'-Trehalose 6-phosphate <=> alpha,alpha-Trehalose. alpha,alpha'-Trehalose 6-phosphate + H2O <=> alpha,alpha-Trehalose + Orthophosphate (R02778, EC 3.1.3.12). Catalysed by trehalose 6-phosphate phosphatase: otsB (CULC22_01982).
  3-Hydroxyanthranilate <=> Cinnavalininate. 2 3-Hydroxyanthranilate + 4 Oxygen <=> Cinnavalininate + 2 Superoxide + 2 Hydrogen peroxide + 2 H+ (R02670, EC 1.11.1.6). Catalysed by catalase: katA (CULC22_00223).
  Nicotinate D-ribonucleotide <=> Nicotinate. Nicotinate D-ribonucleotide + Diphosphate + ADP + Orthophosphate <=> Nicotinate + 5-Phospho-alpha-D-ribose 1-diphosphate + ATP + H2O + H+ (R01724, EC 6.3.4.21). Catalysed by nicotinate phosphoribosyltransferase: CULC22_01836.
  Nicotinate <=> Nicotinamide. Nicotinamide + H2O <=> Nicotinate + Ammonia (R01268, EC 3.5.1.19). Catalysed by nicotinamidase/pyrazinamidase: pncA (CULC22_01813).
  Nicotinate D-ribonucleotide <=> Deamino-NAD+. Deamino-NAD+ + H2O <=> AMP + Nicotinate D-ribonucleotide (R03004, EC 3.6.1.22). Catalysed by NAD+ diphosphatase: CULC22_00601.
  Nicotinate D-ribonucleotide <=> Nicotinate D-ribonucleoside. Nicotinate D-ribonucleotide + H2O <=> Nicotinate D-ribonucleoside + Orthophosphate (R03346, EC 3.1.3.5). Catalysed by 5'-nucleotidase: nagD.
  Nicotinate D-ribonucleoside <=> Nicotinate. Nicotinate D-ribonucleoside + Orthophosphate <=> Nicotinate + alpha-D-Ribose 1-phosphate + H+ (R02295, EC 2.4.2.1). Catalysed by purine-nucleoside phosphorylase: deoD.
  NAD+ <=> NADP+. ATP + NAD+ <=> ADP + NADP+ (R00104, EC 2.7.1.23). Catalysed by NAD+ kinase: ppnK (CULC22_01035).
  dGDP <=> dGTP. dGTP + Pyruvate <=> dGDP + Phosphoenolpyruvate (R01858, EC 2.7.1.40). Catalysed by pyruvate kinase: pyk.
  dGDP <=> dGMP. ATP + dGMP <=> ADP + dGDP (R02090, EC 2.7.4.8). Catalysed by guanylate kinase: gmk.
  dCDP <=> dCMP. ATP + dCMP <=> ADP + dCDP (R01665, EC 2.7.4.25). Catalysed by CMP/dCMP kinase: cmk.
  L-Alanine <=> Pyruvate. L-Alanine + NAD+ + H2O <=> Pyruvate + Ammonia + NADH + H+ (R00396, EC 1.4.1.1). Catalysed by alanine dehydrogenase: ald (CULC22_01458).
  L-Alanine <=> D-Alanine (R00401, EC 5.1.1.1). Catalysed by alanine racemase: alr (CULC22_00462).
  Indole <=> L-Tryptophan. L-Serine + Indole <=> L-Tryptophan + H2O (R00674, EC 4.2.1.20). Catalysed by tryptophan synthase alpha chain: trpA; tryptophan synthase beta chain: trpB.
  Pyridoxamine phosphate <=> Pyridoxamine. ATP + Pyridoxamine <=> ADP + Pyridoxamine phosphate (R02493, EC 2.7.1.35). Catalysed by pyridoxine kinase: pdxY.
  D-Gluconic acid <=> 6-Phospho-D-gluconate. ATP + D-Gluconic acid <=> ADP + 6-Phospho-D-gluconate (R01737, EC 2.7.1.12). Catalysed by gluconokinase: CULC22_00187.
  O-Phospho-L-serine <=> L-Cysteine. O-Phospho-L-serine + Hydrogen sulfide <=> L-Cysteine + Orthophosphate (R07274, EC 2.5.1.47). Catalysed by cysteine synthase: cysK.
  Thymine <=> Thymidine. Thymidine + Orthophosphate <=> Thymine + 2-Deoxy-D-ribose 1-phosphate (R01570, EC 2.4.2.4). Catalysed by thymidine phosphorylase: deoA (CULC22_02226).
  dTTP <=> dTMP. dTTP + H2O <=> dTMP + Diphosphate (R11323, EC 3.6.1.-). Catalysed by nucleoside triphosphate pyrophosphatase: CULC22_00537.
  Thymidine <=> dTMP. dTMP + H2O <=> Thymidine + Orthophosphate (R01569, EC 3.1.3.5). Catalysed by 5'-nucleotidase: nagD.
  7,8-Diaminononanoate <=> 8-Amino-7-(carboxyamino)nonanoate. 7,8-Diaminononanoate + CO2 <=> 8-Amino-7-(carboxyamino)nonanoate (R12933, EC 6.3.3.3). Catalysed by dethiobiotin synthetase: bioD1, bioD2.
  Biotin <=> Biotinyl-5'-AMP. ATP + Biotin <=> Diphosphate + Biotinyl-5'-AMP (R01074, EC 6.3.4.15). Catalysed by BirA family transcriptional regulator, biotin operon repressor / biotin---[acetyl-CoA-carboxylase] ligase: birA (CULC22_00543).
  Biotinyl-5'-AMP <=> Holo-[carboxylase]. Biotinyl-5'-AMP + Apo-[carboxylase] <=> AMP + Holo-[carboxylase] (R05145, EC 6.3.4.15). Catalysed by BirA family transcriptional regulator, biotin operon repressor / biotin---[acetyl-CoA-carboxylase] ligase: birA.
  Urea <=> HCO3-. Urea + 2 H2O <=> HCO3- + 2 Ammonia (R13420, EC 3.5.1.5). Catalysed by urease subunit alpha: ureC (CULC22_02151); urease subunit beta: ureB (CULC22_02152); urease subunit gamma: ureA (CULC22_02153).
  HCO3- <=> CO2. HCO3- + H+ <=> CO2 + H2O (R10092, EC 4.2.1.1). Catalysed by carbonic anhydrase: CULC22_00632, bca (CULC22_01994).
  ADP-glucose <=> alpha-Maltose 1-phosphate. ADP-glucose + D-Glucose 1-phosphate <=> ADP + alpha-Maltose 1-phosphate (R11530, EC 2.4.1.342). Catalysed by alpha-maltose-1-phosphate synthase: CULC22_00849.
  alpha-Maltose 1-phosphate <=> Amylose. alpha-Maltose 1-phosphate + Amylose(n) <=> Orthophosphate + Amylose(n+2) (R09994, EC 2.4.99.16). Catalysed by starch synthase (maltosyl-transferring): glgE (CULC22_00919).
  Maltose <=> D-Glucose. Amylose + n D-Glucose <=> n Maltose (R05196, EC 2.4.1.25). Catalysed by 4-alpha-glucanotransferase: malQ.
  Tetrahydrobiopterin <=> 7,8-Dihydrobiopterin. Tetrahydrobiopterin + NADP+ <=> 7,8-Dihydrobiopterin + NADPH + H+ (R11765, EC 1.5.1.3). Catalysed by dihydrofolate reductase: folA.
  Galactosylceramide <=> GM4. Galactosylceramide + N-Acetylneuraminate <=> GM4 + H2O (R04018, EC 3.2.1.18). Catalysed by sialidase-1: nanH (CULC22_00437).
  Reduced FMN <=> FMN. Reduced FMN + NADP+ <=> FMN + NADPH + H+ (R05706, EC 1.5.1.38). Catalysed by FMN reductase: CULC22_01272, CULC22_01346.
  Propanoate <=> Propanoyl phosphate. ATP + Propanoate <=> ADP + Propanoyl phosphate (R01353, EC 2.7.2.1). Catalysed by acetate kinase: ack.
  D-Tagatose 6-phosphate <=> D-Tagatose 1,6-bisphosphate. D-Tagatose 6-phosphate + ATP <=> D-Tagatose 1,6-bisphosphate + ADP (R03236, EC 2.7.1.11). Catalysed by ATP-dependent phosphofructokinase / diphosphate-dependent phosphofructokinase: pfkA.
  myo-Inositol 4-phosphate <=> myo-Inositol. myo-Inositol 4-phosphate + H2O <=> myo-Inositol + Orthophosphate (R01186, EC 3.1.3.25). Catalysed by myo-inositol-1(or 4)-monophosphatase: CULC22_01316, impA.
  Glycerone <=> Glycerone phosphate. Phosphoenolpyruvate + Glycerone <=> Pyruvate + Glycerone phosphate (R01012, EC 2.7.1.121). Catalysed by phosphoenolpyruvate---glycerone phosphotransferase subunit DhaK: CULC22_01134; phosphoenolpyruvate---glycerone phosphotransferase subunit DhaL: dak (CULC22_01133); phosphoenolpyruvate---glycerone phosphotransferase subunit DhaM: CULC22_01132.
  Putrescine <=> 4-Aminobutyraldehyde. Putrescine + Oxygen + H2O <=> 4-Aminobutyraldehyde + Ammonia + Hydrogen peroxide (R01151, EC 1.4.3.10). Catalysed by putrescine oxidase: puo (CULC22_02315).
  3,4-Dihydroxymandelaldehyde <=> 3,4-Dihydroxyphenylethyleneglycol. 3,4-Dihydroxyphenylethyleneglycol + NAD+ <=> 3,4-Dihydroxymandelaldehyde + NADH + H+ (R04880, EC 1.1.1.1). Catalysed by alcohol dehydrogenase, propanol-preferring: CULC22_02122.
  3'-Phosphoadenylyl sulfate <=> Adenylyl sulfate. 3'-Phosphoadenylyl sulfate + H2O <=> Adenylyl sulfate + Orthophosphate (R00508, EC 3.1.3.7). Catalysed by 3'(2'), 5'-bisphosphate nucleotidase: cysQ (CULC22_00689); bifunctional oligoribonuclease and PAP phosphatase NrnA: CULC22_01385.
  UDP-L-arabinose <=> UDP-L-arabinofuranose (R09009, EC 5.4.99.9). Catalysed by UDP-galactopyranose mutase: glf.
  Raffinose <=> Melibiose. Raffinose + H2O <=> Melibiose + D-Fructose (R02410, EC 3.2.1.26). Catalysed by beta-fructofuranosidase: CULC22_00847.
  Stachyose <=> D-Gal alpha 1->6D-Gal alpha 1->6D-Glucose. Stachyose + H2O <=> D-Gal alpha 1->6D-Gal alpha 1->6D-Glucose + D-Fructose (R03635, EC 3.2.1.26). Catalysed by beta-fructofuranosidase: CULC22_00847.
  sn-Glycerol 3-phosphate <=> Glycerol. sn-Glycerol 3-phosphate + H2O <=> Glycerol + Orthophosphate (R00841, EC 3.1.3.21). Catalysed by glycerol-1-phosphatase: CULC22_01033.
  sn-Glycerol 3-phosphate <=> Glycerone phosphate. sn-Glycerol 3-phosphate + NAD+ <=> Glycerone phosphate + NADH + H+ (R00842, EC 1.1.1.94). Catalysed by glycerol-3-phosphate dehydrogenase (NAD(P)+): gpsA (CULC22_00983).
  sn-Glycerol 3-phosphate <=> Glycerone phosphate. sn-Glycerol 3-phosphate + NADP+ <=> Glycerone phosphate + NADPH + H+ (R00844, EC 1.1.1.94). Catalysed by glycerol-3-phosphate dehydrogenase (NAD(P)+): gpsA.
  sn-Glycerol 3-phosphate <=> Glycerol. ATP + Glycerol <=> ADP + sn-Glycerol 3-phosphate (R00847, EC 2.7.1.30). Catalysed by glycerol kinase: glpK2 (CULC22_00139).
  sn-Glycerol 3-phosphate <=> Glycerone phosphate. sn-Glycerol 3-phosphate + FAD <=> Glycerone phosphate + FADH2 (R00848, EC 1.1.5.3). Catalysed by glycerol-3-phosphate dehydrogenase: glpD (CULC22_02101).
  N-Acetyl-D-glucosamine 6-phosphate <=> D-Glucosamine 6-phosphate. N-Acetyl-D-glucosamine 6-phosphate + H2O <=> D-Glucosamine 6-phosphate + Acetate (R02059, EC 3.5.1.25). Catalysed by N-acetylglucosamine-6-phosphate deacetylase: nagA (CULC22_02298).
  N-Acetyl-D-glucosamine 6-phosphate <=> N-Acetyl-D-mannosamine 6-phosphate (R02087, EC 5.1.3.9). Catalysed by N-acylglucosamine-6-phosphate 2-epimerase: nanE (CULC22_02299).
  CDP-diacylglycerol <=> Phosphatidylglycerophosphate. CDP-diacylglycerol + sn-Glycerol 3-phosphate <=> CMP + Phosphatidylglycerophosphate (R01801, EC 2.7.8.5). Catalysed by CDP-diacylglycerol---glycerol-3-phosphate 3-phosphatidyltransferase: pgsA1 (CULC22_01296), pgsA2 (CULC22_01368).
  Cardiolipin <=> Phosphatidylglycerol. 2 Phosphatidylglycerol <=> Cardiolipin + Glycerol (R07390, EC 2.7.8.-). Catalysed by cardiolipin synthase A/B: cls (CULC22_02058).
  D-Glucose 6-phosphate <=> D-Glucose. ATP + D-Glucose <=> ADP + D-Glucose 6-phosphate (R00299, EC 2.7.1.2). Catalysed by glucokinase: glk, nagK.
  D-Glucose 6-phosphate <=> D-Fructose 6-phosphate (R00771, EC 5.3.1.9). Catalysed by glucose-6-phosphate isomerase: pgi.
  D-Glucose 6-phosphate <=> 1D-myo-Inositol 3-phosphate (R07324, EC 5.5.1.4). Catalysed by myo-inositol-1-phosphate synthase: ino (CULC22_00097).
  Cys-Gly <=> Glycine + L-Cysteine. Cys-Gly + H2O <=> L-Cysteine + Glycine (R00899, EC 3.4.11.1, 3.4.11.2). Catalysed by leucyl aminopeptidase: pepB (CULC22_01552); aminopeptidase N: pepN (CULC22_01765).
  R-S-Cysteinylglycine <=> S-Substituted L-cysteine. R-S-Cysteinylglycine + H2O <=> S-Substituted L-cysteine + Glycine (R04951, EC 3.4.11.1, 3.4.11.2). Catalysed by leucyl aminopeptidase: pepB; aminopeptidase N: pepN.
  Glutathione disulfide <=> Glutathione. Hydrogen peroxide + 2 Glutathione <=> Glutathione disulfide + 2 H2O (R00274, EC 1.11.1.9). Catalysed by glutathione peroxidase: gpx (CULC22_01906).
  Nitroalkane <=> Nitrite. Ethylnitronate + Oxygen + Reduced FMN <=> Acetaldehyde + Nitrite + FMN + H2O (R00025, EC 1.13.12.16). Catalysed by nitronate monooxygenase: CULC22_00756.
  Peptide <=> L-Proline. Peptide + H2O <=> L-Proline + Peptide (R00135, EC 3.4.11.5). Catalysed by proline iminopeptidase: pipA (CULC22_00752).
  L-Asparagine <=> L-Aspartate. L-Asparagine + H2O <=> L-Aspartate + Ammonia (R00485, EC 3.5.1.1). Catalysed by L-asparaginase: ansA1 (CULC22_00418), ansA2 (CULC22_01500).
  L-Asparagine <=> L-Aspartate. ATP + L-Aspartate + L-Glutamine + H2O <=> AMP + Diphosphate + L-Asparagine + L-Glutamate (R00578, EC 6.3.5.4). Catalysed by asparagine synthase (glutamine-hydrolysing): asnB (CULC22_01545).
  ITP <=> IMP. ITP + H2O <=> IMP + Diphosphate (R00720, EC 3.6.1.66). Catalysed by XTP/dITP diphosphohydrolase: CULC22_01829.
  ITP <=> IDP. ATP + IDP <=> ADP + ITP (R00722, EC 2.7.4.6). Catalysed by nucleoside-diphosphate kinase: ndk.
  Ethanol <=> Acetaldehyde. Ethanol + NAD+ <=> Acetaldehyde + NADH + H+ (R00754, EC 1.1.1.1). Catalysed by alcohol dehydrogenase, propanol-preferring: CULC22_02122.
  Dolichyl phosphate D-mannose <=> GDP-mannose + Dolichyl phosphate. GDP-mannose + Dolichyl phosphate <=> GDP + Dolichyl phosphate D-mannose (R01009, EC 2.4.1.83). Catalysed by dolichol-phosphate mannosyltransferase: ppm1 (CULC22_01090).
  D-Ribose <=> D-Ribose 5-phosphate. ATP + D-Ribose <=> ADP + D-Ribose 5-phosphate (R01051, EC 2.7.1.15). Catalysed by ribokinase: rbsK (CULC22_00538).
  O-Acetyl-L-homoserine <=> L-Homocysteine. O-Acetyl-L-homoserine + Hydrogen sulfide <=> L-Homocysteine + Acetate (R01287, EC 2.5.1.49). Catalysed by O-acetylhomoserine (thiol)-lyase: metC.
  Cob(I)alamin <=> Cobamide coenzyme. ATP + Cob(I)alamin <=> Triphosphate + Cobamide coenzyme (R01492, EC 2.5.1.17). Catalysed by cob(I)alamin adenosyltransferase: CULC22_01871; cob(I)alamin adenosyltransferase: cobO.
  Deoxycytidine <=> dCMP. dCMP + H2O <=> Deoxycytidine + Orthophosphate (R01664, EC 3.1.3.5). Catalysed by 5'-nucleotidase: nagD.
  (R)-S-Lactoylglutathione <=> (R)-Lactate. (R)-S-Lactoylglutathione + H2O <=> Glutathione + (R)-Lactate (R01736, EC 3.1.2.6). Catalysed by hydroxyacylglutathione hydrolase: CULC22_01275.
  O-Acetyl-L-homoserine <=> L-Homoserine. Acetyl-CoA + L-Homoserine <=> CoA + O-Acetyl-L-homoserine (R01776, EC 2.3.1.31). Catalysed by homoserine O-acetyltransferase/O-succinyltransferase: metA.
  O-Acetyl-L-homoserine <=> L-Homocysteine. O-Acetyl-L-homoserine + Thiosulfate + Thioredoxin + H+ <=> L-Homocysteine + Sulfite + Thioredoxin disulfide + Acetate (R02026). Catalysed by O-acetylhomoserine (thiol)-lyase: metC.
  Nicotinamide-beta-riboside <=> Nicotinamide. Nicotinamide-beta-riboside + Orthophosphate <=> Nicotinamide + alpha-D-Ribose 1-phosphate (R02294, EC 2.4.2.1). Catalysed by purine-nucleoside phosphorylase: deoD.
  Nicotinamide-beta-riboside <=> Nicotinamide D-ribonucleotide. Nicotinamide D-ribonucleotide + H2O <=> Nicotinamide-beta-riboside + Orthophosphate (R02323, EC 3.1.3.5). Catalysed by 5'-nucleotidase: nagD.
  Nicotinamide D-ribonucleotide <=> NAD+. NAD+ + H2O <=> AMP + Nicotinamide D-ribonucleotide (R00103, EC 3.6.1.22). Catalysed by NAD+ diphosphatase: CULC22_00601.
  Nicotinamide D-ribonucleotide <=> NAD+. ATP + Nicotinamide D-ribonucleotide <=> Diphosphate + NAD+ (R00137, EC 2.7.7.18). Catalysed by nicotinate-nucleotide adenylyltransferase: nadD.
  Nicotinamide D-ribonucleotide <=> Nicotinate D-ribonucleotide. Nicotinamide D-ribonucleotide + H2O <=> Nicotinate D-ribonucleotide + Ammonia (R02322, EC 3.5.1.42). Catalysed by nicotinamide-nucleotide amidase: CULC22_01367.
  Deoxycytidine <=> Deoxyuridine. Deoxycytidine + H2O <=> Deoxyuridine + Ammonia (R02485, EC 3.5.4.5). Catalysed by cytidine deaminase: cdd.
  Deoxyuridine <=> dUMP. dUMP + H2O <=> Deoxyuridine + Orthophosphate (R02102, EC 3.1.3.5). Catalysed by 5'-nucleotidase: nagD.
  Deoxyuridine <=> Uracil. Deoxyuridine + Orthophosphate <=> Uracil + 2-Deoxy-D-ribose 1-phosphate (R02484, EC 2.4.2.4, 2.4.2.1). Catalysed by thymidine phosphorylase: deoA; purine-nucleoside phosphorylase: deoD.
  beta-D-Fructose 6-phosphate <=> alpha-D-Glucose 6-phosphate. alpha-D-Glucose 6-phosphate <=> beta-D-Fructose 6-phosphate (R02740, EC 5.3.1.9). Catalysed by glucose-6-phosphate isomerase: pgi.
  2-Deoxy-D-ribose 5-phosphate <=> D-Glyceraldehyde 3-phosphate. 2-Deoxy-D-ribose 5-phosphate <=> D-Glyceraldehyde 3-phosphate + Acetaldehyde (R01066, EC 4.1.2.4). Catalysed by deoxyribose-phosphate aldolase: deoC1 (CULC22_00211), deoC2 (CULC22_00295).
  2-Deoxy-D-ribose 5-phosphate <=> Deoxyribose. 2-Deoxy-D-ribose 5-phosphate + ADP <=> Deoxyribose + ATP (R02750, EC 2.7.1.15). Catalysed by ribokinase: rbsK.
  UDP-N-acetylmuramoyl-L-alanine <=> UDP-N-acetylmuramoyl-L-alanyl-D-glutamate. ATP + UDP-N-acetylmuramoyl-L-alanine + D-Glutamate <=> ADP + Orthophosphate + UDP-N-acetylmuramoyl-L-alanyl-D-glutamate (R02783, EC 6.3.2.9). Catalysed by UDP-N-acetylmuramoylalanine--D-glutamate ligase: murD (CULC22_01514).
  UDP-N-acetylmuramoyl-L-alanyl-gamma-D-glutamyl-L-lysine <=> UDPMurNAc(oyl-L-Ala-D-gamma-Glu-L-Lys-D-Ala-D-Ala). ATP + UDP-N-acetylmuramoyl-L-alanyl-gamma-D-glutamyl-L-lysine + D-Alanyl-D-alanine <=> ADP + Orthophosphate + UDPMurNAc(oyl-L-Ala-D-gamma-Glu-L-Lys-D-Ala-D-Ala) (R04573, EC 6.3.2.10). Catalysed by UDP-N-acetylmuramoyl-tripeptide--D-alanyl-D-alanine ligase: murF.
  UDPMurNAc(oyl-L-Ala-D-gamma-Glu-L-Lys-D-Ala-D-Ala) <=> MurAc(oyl-L-Ala-D-gamma-Glu-L-Lys-D-Ala-D-Ala)-diphospho-undecaprenol. UDPMurNAc(oyl-L-Ala-D-gamma-Glu-L-Lys-D-Ala-D-Ala) + di-trans,poly-cis-Undecaprenyl phosphate <=> UMP + MurAc(oyl-L-Ala-D-gamma-Glu-L-Lys-D-Ala-D-Ala)-diphospho-undecaprenol (R05629, EC 2.7.8.13). Catalysed by phospho-N-acetylmuramoyl-pentapeptide-transferase: mraY.
  MurAc(oyl-L-Ala-D-gamma-Glu-L-Lys-D-Ala-D-Ala)-diphospho-undecaprenol <=> Undecaprenyl-diphospho-N-acetylmuramoyl-(N-acetylglucosamine)-L-alanyl-gamma-D-glutamyl-L-lysyl-D-alanyl-D-alanine. MurAc(oyl-L-Ala-D-gamma-Glu-L-Lys-D-Ala-D-Ala)-diphospho-undecaprenol + UDP-N-acetyl-alpha-D-glucosamine <=> Undecaprenyl-diphospho-N-acetylmuramoyl-(N-acetylglucosamine)-L-alanyl-gamma-D-glutamyl-L-lysyl-D-alanyl-D-alanine + UDP (R05662, EC 2.4.1.227). Catalysed by UDP-N-acetylglucosamine--N-acetylmuramyl-(pentapeptide) pyrophosphoryl-undecaprenol N-acetylglucosamine transferase: murG.
  Undecaprenyl-diphospho-N-acetylmuramoyl-(N-acetylglucosamine)-L-alanyl-gamma-D-glutamyl-L-lysyl-D-alanyl-D-alanine <=> Undecaprenyl-diphospho-N-acetylmuramoyl-(N-acetylglucosamine)-L-alanyl-D-isoglutaminyl-L-lysyl-D-alanyl-D-alanine. ATP + Undecaprenyl-diphospho-N-acetylmuramoyl-(N-acetylglucosamine)-L-alanyl-gamma-D-glutamyl-L-lysyl-D-alanyl-D-alanine + Ammonia <=> ADP + Orthophosphate + Undecaprenyl-diphospho-N-acetylmuramoyl-(N-acetylglucosamine)-L-alanyl-D-isoglutaminyl-L-lysyl-D-alanyl-D-alanine (R05030, EC 6.3.5.13). Catalysed by lipid II isoglutaminyl synthase (glutamine-hydrolysing): CULC22_00202; lipid II isoglutaminyl synthase (glutamine-hydrolysing): CULC22_00203.
  XTP <=> Xanthosine 5'-phosphate. XTP + H2O <=> Xanthosine 5'-phosphate + Diphosphate (R02720, EC 3.6.1.66). Catalysed by XTP/dITP diphosphohydrolase: CULC22_01829.
  Pantetheine <=> Pantetheine 4'-phosphate. ATP + Pantetheine <=> ADP + Pantetheine 4'-phosphate (R02971, EC 2.7.1.33). Catalysed by type I pantothenate kinase: coaA.
  3-Mercaptolactate <=> Mercaptopyruvate. 3-Mercaptolactate + NAD+ <=> Mercaptopyruvate + NADH + H+ (R03104, EC 1.1.1.27). Catalysed by L-lactate dehydrogenase: ldhA, CULC22_02227.
  UDP-N-acetylmuramoyl-L-alanine <=> UDP-N-acetylmuramate. ATP + UDP-N-acetylmuramate + L-Alanine <=> ADP + Orthophosphate + UDP-N-acetylmuramoyl-L-alanine (R03193, EC 6.3.2.8). Catalysed by UDP-N-acetylmuramate--alanine ligase: murC (CULC22_01511).
  Carbamate <=> Carbamoyl phosphate. ATP + Carbamate <=> ADP + Carbamoyl phosphate (R01395, EC 6.3.5.5). Catalysed by carbamoyl-phosphate synthase large subunit: carB; carbamoyl-phosphate synthase small subunit: carA.
  D-Allose 6-phosphate <=> D-Allulose 6-phosphate (R09030, EC 5.3.1.6). Catalysed by ribose 5-phosphate isomerase B: rpi.
  L-Selenocysteine <=> L-Alanine + Hydrogen selenide. L-Selenocysteine + Reduced acceptor <=> Hydrogen selenide + L-Alanine + Acceptor (R03599, EC 4.4.1.16). Catalysed by cysteine desulfurase / selenocysteine lyase: sufS (CULC22_01203).
  Glutaminyl-tRNA <=> L-Glutamyl-tRNA(Gln). Glutaminyl-tRNA + L-Glutamate + Orthophosphate + ADP <=> L-Glutamyl-tRNA(Gln) + L-Glutamine + ATP + H2O (R03905, EC 6.3.5.7). Catalysed by aspartyl-tRNA(Asn)/glutamyl-tRNA(Gln) amidotransferase subunit A: gatA (CULC22_00933); aspartyl-tRNA(Asn)/glutamyl-tRNA(Gln) amidotransferase subunit B: gatB (CULC22_00942); aspartyl-tRNA(Asn)/glutamyl-tRNA(Gln) amidotransferase subunit C: gatC (CULC22_00932).
  GM3 <=> Lactosylceramide. Lactosylceramide + N-Acetylneuraminate <=> GM3 + H2O (R03491, EC 3.2.1.18). Catalysed by sialidase-1: nanH.
  Selenohomocysteine <=> L-Selenomethionine. Selenohomocysteine + 5-Methyltetrahydropteroyltri-L-glutamate <=> L-Selenomethionine + Tetrahydropteroyltri-L-glutamate (R09365, EC 2.1.1.13). Catalysed by 5-methyltetrahydrofolate--homocysteine methyltransferase: metH.
  L-Selenomethionine <=> Selenomethionyl-tRNA(Met). ATP + L-Selenomethionine + tRNA(Met) <=> AMP + Diphosphate + Selenomethionyl-tRNA(Met) (R04773, EC 6.1.1.10). Catalysed by methionyl-tRNA synthetase: metG (CULC22_00733).
  trans-3-Chloroallyl aldehyde <=> trans-3-Chloro-2-propene-1-ol. trans-3-Chloro-2-propene-1-ol + NAD+ <=> trans-3-Chloroallyl aldehyde + NADH + H+ (R05233, EC 1.1.1.1). Catalysed by alcohol dehydrogenase, propanol-preferring: CULC22_02122.
  cis-3-Chloroallyl aldehyde <=> cis-3-Chloro-2-propene-1-ol. cis-3-Chloro-2-propene-1-ol + NAD+ <=> cis-3-Chloroallyl aldehyde + NADH + H+ (R05234, EC 1.1.1.1). Catalysed by alcohol dehydrogenase, propanol-preferring: CULC22_02122.
  Cobalt-precorrin 3 <=> Cobalt-precorrin 4. Cobalt-precorrin 3 + S-Adenosyl-L-methionine <=> Cobalt-precorrin 4 + S-Adenosyl-L-homocysteine (R05809, EC 2.1.1.131). Catalysed by precorrin-2 C20-methyltransferase / precorrin-3B C17-methyltransferase: cobI.
  (S)-2-Aminobutanoate <=> 2-Oxobutanoate. (S)-2-Aminobutanoate + 2-Oxoglutarate <=> 2-Oxobutanoate + L-Glutamate (R10991, EC 2.6.1.42). Catalysed by branched-chain amino acid aminotransferase: ilvE.
  Triacylated phosphatidyl-myo-inositol tetramannoside <=> Triacylated phosphatidyl-myo-inositol pentamannoside. beta-D-Mannosylphosphodecaprenol + Triacylated phosphatidyl-myo-inositol tetramannoside <=> Decaprenol phosphate + Triacylated phosphatidyl-myo-inositol pentamannoside (R11997, EC 2.4.1.-). Catalysed by alpha-1,2-mannosyltransferase: CULC22_02051.

## Other genes on the map
  atpB (CULC22_00904): ATP synthase A chain [K02108]
  atpF (CULC22_00906): ATP synthase B chain [K02109]
  atpE (CULC22_00905): ATP synthase C chain [K02110]
  atpA (CULC22_00908): ATP synthase alpha chain [K02111; EC 7.1.2.2, 7.2.2.1]
  atpD (CULC22_00910): ATP synthase beta chain [K02112; EC 7.1.2.2, 7.2.2.1]
  atpH (CULC22_00907): ATP synthase delta chain [K02113]
  atpC (CULC22_00911): ATP synthase epsilon chain [K02114]
  atpG (CULC22_00909): ATP synthase gamma chain [K02115]
  ctaD (CULC22_01843): cytochrome C oxidase subunit I [K02274; EC 7.1.1.9]
  ctaC (CULC22_01544): cytochrome C oxidase subunit II [K02275; EC 7.1.1.9]
  ctaE (CULC22_01542): cytochrome C oxidase subunit III [K02276; EC 7.1.1.9]
  nagB (CULC22_02297): glucosamine-6-phosphate isomerase [K02564; EC 3.5.99.6]
  ftsI (CULC22_01518): penicillin-binding protein [K03587; EC 3.4.16.4]
  ndh (CULC22_01081): NADH dehydrogenase [K03885; EC 1.6.5.9]
  qcrC (CULC22_01541): ubiquinol-cytochrome C reductase cytochrome C subunit [K03889; EC 7.1.1.8]
  CULC22_01540: ubiquinol-cytochrome C reductase iron-sulfur subunit [K03890; EC 7.1.1.8]
  qcrB (CULC22_01539): ubiquinol-cytochrome C reductase cytochrome B subunit [K03891; EC 7.1.1.8]
  pbpA (CULC22_00046): penicillin-binding protein [K05364]
  dacA (CULC22_00518): D-alanyl-D-alanine carboxypeptidase [K07258; EC 3.4.16.4]
  CULC22_02026: D-alanyl-D-alanine carboxypeptidase [K07259; EC 3.4.16.4, 3.4.21.-]
  aftA (CULC22_00147): arabinofuranosyl transferase A [K13686; EC 2.4.2.46]
  CULC22_02193: putative membrane protein [K13687; EC 2.4.2.-]
  CULC22_00583: hypothetical protein [K22769; EC 1.14.19.-]
  CULC22_00582: hypothetical protein [K22770]
  ctaF (CULC22_01543): cytochrome C oxidase subunit [K27109; EC 7.1.1.9]
  lytR1 (CULC22_00560): LytR-family transcription regulator [K27775]

This pathway is Metabolic pathways - Corynebacterium ulcerans BR-AD22.
KEGG pathway cul01100

## Modules complete in this genome
  Valine/isoleucine biosynthesis, pyruvate => valine / 2-oxobutanoate => isoleucine (M00019)
  Serine biosynthesis, glycerate-3P => serine (M00020)
  Cysteine biosynthesis, serine => cysteine (M00021)
  Shikimate pathway, phosphoenolpyruvate + erythrose-4P => chorismate (M00022)
  Tryptophan biosynthesis, chorismate => tryptophan (M00023)
  C10-C20 isoprenoid biosynthesis, bacteria (M00364)
  C10-C20 isoprenoid biosynthesis, archaea (M00365)
  Histidine biosynthesis, PRPP => histidine (M00026)
  Ornithine biosynthesis, glutamate => ornithine (M00028)
  De novo purine biosynthesis, PRPP + glutamine => IMP (M00048)
  Adenine ribonucleotide biosynthesis, IMP => ADP,ATP (M00049)
  Guanine ribonucleotide biosynthesis, IMP => GDP,GTP (M00050)
  Deoxyribonucleotide biosynthesis, ADP/GDP/CDP/UDP => dATP/dGTP/dCTP/dUTP (M00053)
  beta-Oxidation, acyl-CoA synthesis (M00086)
  C1-unit interconversion, prokaryotes (M00140)
  Citrate cycle, first carbon oxidation, oxaloacetate => 2-oxoglutarate (M00010)
  Citrate cycle, second carbon oxidation, 2-oxoglutarate => oxaloacetate (M00011)
  Glycolysis, core module involving three-carbon compounds (M00002)
  Gluconeogenesis, oxaloacetate => fructose-6P (M00003)
  Pentose phosphate pathway (Pentose phosphate cycle) (M00004)
  PRPP biosynthesis, ribose-5P => PRPP (M00005)
  Pentose phosphate pathway, oxidative phase, glucose-6P => ribulose-5P (M00006)
  Glycolysis (Embden-Meyerhof pathway), glucose => pyruvate (M00001)
  Pentose phosphate pathway, non-oxidative phase, fructose-6P => ribose-5P (M00007)
  Citrate cycle (TCA cycle, Krebs cycle) (M00009)
  Proline biosynthesis, glutamate => proline (M00015)
  Lysine biosynthesis, succinyl-DAP pathway, aspartate => lysine (M00016)
  Threonine biosynthesis, aspartate => homoserine => threonine (M00018)
  Coenzyme A biosynthesis, pantothenate => CoA (M00120)
  Cobalamin biosynthesis, cobyrinate a,c-diamide => cobalamin (M00122)
  Biotin biosynthesis, pimeloyl-ACP/CoA => biotin (M00123)
  C5 isoprenoid biosynthesis, non-mevalonate pathway (M00096)
  Propanoyl-CoA metabolism, propanoyl-CoA => succinyl-CoA (M00741)
  Cytochrome bc1 complex respiratory unit (M00151)
  Cytochrome c oxidase, prokaryotes (M00155)
  UDP-Glc biosynthesis, Glc => UDP-Glc (M00549)
  Betaine biosynthesis, choline => betaine (M00555)
  Glycine cleavage system (M00621)
  Galactose degradation, Leloir pathway, galactose => alpha-D-glucose-1P (M00632)
  UDP-Gal biosynthesis, Gal => UDP-Gal (M00554)
  Isoleucine biosynthesis, threonine => 2-oxobutanoate => isoleucine (M00570)
  F-type ATPase, prokaryotes and chloroplasts (M00157)
  Biotin biosynthesis, BioW pathway, pimelate => pimeloyl-CoA => biotin (M00577)
  Phosphate acetyltransferase-acetate kinase pathway, acetyl-CoA => acetate (M00579)
  Leucine biosynthesis, 2-oxoisovalerate => 2-oxoisocaproate (M00432)
  Fatty acid biosynthesis, elongation (M00083)
  CAM (Crassulacean acid metabolism), dark (M00168)
  Pyruvate oxidation, pyruvate => acetyl-CoA (M00307)
  Arginine biosynthesis, ornithine => arginine (M00844)
  Glycogen degradation, glycogen => glucose-6P (M00855)
  dTDP-L-Rha biosynthesis, Glc-1P => dTDP-L-Rha (M00793)
  Lipoic acid biosynthesis, plants and bacteria, octanoyl-ACP => dihydrolipoyl-E2/H (M00881)
  Pyrimidine deoxyribonucleotide biosynthesis, UDP => dTTP (M00938)
  Heme biosynthesis, bacteria, glutamyl-tRNA => coproporphyrin III => heme (M00926)
  UDP-GlcNAc biosynthesis, prokaryotes, Fru-6P => UDP-GlcNAc (M00909)
  Pyridoxal phosphate biosynthesis, R5P + glyceraldehyde-3P + glutamine => pyridoxal-P (M00916)
  UDP-MurNAc biosynthesis, Fru-6P => UDP-MurNAc (M00995)
  Galactofuranan biosynthesis, decaprenyl phosphate + UDP-GlcNAc (+ dTDP-Rha/UDP-Galf) => GL-5 (M00888)
  Mycolic acid biosynthesis, meromycolic acid + alpha-carboxyacyl-CoA + trehalose => TMM => TDM/mAGP/GMM (M00887)
  UDP-Galf biosynthesis, UDP-Glc => UDP-Galf (M01004)
  GDP-Man biosynthesis, Fru-6P => GDP-Man (M01000)

## Related pathways
  Glycolysis / Gluconeogenesis; Citrate cycle (TCA cycle); Pentose phosphate pathway; Pentose and glucuronate interconversions; Fructose and mannose metabolism; Galactose metabolism; Ascorbate and aldarate metabolism; Fatty acid biosynthesis; Fatty acid degradation; Mycolic acid biosynthesis; Ubiquinone and other terpenoid-quinone biosynthesis; Oxidative phosphorylation; Arginine biosynthesis; Purine metabolism; Pyrimidine metabolism; Alanine, aspartate and glutamate metabolism; Glycine, serine and threonine metabolism; Monobactam biosynthesis; Cysteine and methionine metabolism; Valine, leucine and isoleucine degradation; Valine, leucine and isoleucine biosynthesis; Lysine biosynthesis; Lysine degradation; Arginine and proline metabolism; Carbapenem biosynthesis; Histidine metabolism; Tyrosine metabolism; Tryptophan metabolism; Phenylalanine, tyrosine and tryptophan biosynthesis; Novobiocin biosynthesis; beta-Alanine metabolism; Taurine and hypotaurine metabolism; Selenocompound metabolism; Cyanoamino acid metabolism; D-Amino acid metabolism; Glutathione metabolism; Starch and sucrose metabolism; Other glycan degradation; Other types of O-glycan biosynthesis; Mannose type O-glycan biosynthesis; Amino sugar and nucleotide sugar metabolism; Streptomycin biosynthesis; Polyketide sugar unit biosynthesis; Acarbose and validamycin biosynthesis; Biosynthesis of various nucleotide sugars; O-Antigen repeat unit biosynthesis; Exopolysaccharide biosynthesis; Peptidoglycan biosynthesis; Teichoic acid biosynthesis; Glycerolipid metabolism; Inositol phosphate metabolism; Glycerophospholipid metabolism; Arabinogalactan biosynthesis - Mycobacterium; Sphingolipid metabolism; Pyruvate metabolism; Chloroalkane and chloroalkene degradation; Naphthalene degradation; Glyoxylate and dicarboxylate metabolism; Nitrotoluene degradation; Propanoate metabolism; Butanoate metabolism; C5-Branched dibasic acid metabolism; One carbon pool by folate; Methane metabolism; Carbon fixation by Calvin cycle; Other carbon fixation pathways; Thiamine metabolism; Riboflavin metabolism; Vitamin B6 metabolism; Nicotinate and nicotinamide metabolism; Pantothenate and CoA biosynthesis; Biotin metabolism; Lipoic acid metabolism; Folate biosynthesis; Porphyrin metabolism; Terpenoid backbone biosynthesis; Carotenoid biosynthesis; Nitrogen metabolism; Sulfur metabolism; Biosynthesis of various plant secondary metabolites; Biosynthesis of unsaturated fatty acids; Biosynthesis of siderophore group nonribosomal peptides
